38289.55 (emmamglass/Bacterial_Pathogens_GENRE_Database): Nicotinate and nicotinamide metabolism
Organism: Corynebacterium jeikeium
19 reactions and 21 genes.
The model file names no subsystems; reactions are grouped by the subsystem or pathway that their identifiers have in BiGG, VMH, KEGG or MetaCyc, so a group may be only a fragment of its pathway.
Gene identifiers with a prefix, such as coa:DR71_144, appear to be sequence matches in KEGG and can belong to other species.

1. Rxnbwi-19.X (rxn38696_c), EC 2.7.1.23
   ATP + NAD <=> NADP + ADP + H+  (cytosol)
   Genes: coa:DR71_144 or afs:AFR_33235

2. NAD diphosphatase (rxn38181_c), EC 3.6.1.22, 3.6.1.9
   H2O + NAD => AMP + 2 H+ + Nicotinamide ribonucleotide  (cytosol)
   Genes: mpa:MAP_3299c

3. Atp:Nicotinamide-Nucleotide Adenylyltransferase, Nucleus (rxn35311_c), EC 2.7.7.1, 2.7.7.18
   Nicotinamide ribonucleotide + ATP <=> NAD + PPi  (cytosol)
   Genes: mul:MUL_3692 or coa:DR71_1725

4. Nicotinamide-D-ribonucleotide amidohydrolase (rxn01669_c), EC 3.5.1.42
   H2O + Nicotinamide ribonucleotide <=> NH3 + Nicotinate ribonucleotide  (cytosol)
   Genes: coa:DR71_2052

5. Atp:Nicotinamide-Nucleotide Adenylyltransferase, Nucleus (rxn35310_c), EC 2.7.7.1, 2.7.7.18
   ATP + Nicotinate ribonucleotide => Deamido-NAD + PPi  (cytosol)
   Genes: mul:MUL_3692 or coa:DR71_1725

6. Deamino-NAD+ nucleotidohydrolase (rxn02154_c), EC 3.6.1.22, 3.6.1.9
   H2O + Deamido-NAD <=> AMP + 2 H+ + Nicotinate ribonucleotide  (cytosol)
   Genes: mpa:MAP_3299c

7. Nicotinate Phosphoribosyltransferase (rxn31946_c), EC 2.4.2.11
   PPi + Nicotinate ribonucleotide <=> PRPP + Niacin  (cytosol)
   Genes: aaxa:NCTC10138_01451 or coa:DR71_1657

8. Nicotinate D-ribonucleoside:orthophosphate ribosyltransferase (rxn01647_c), EC 2.4.2.1
   Nicotinate D-ribonucleoside + Phosphate <=> H+ + Niacin + Ribose 1-phosphate  (cytosol)
   Genes: coa:DR71_1649

9. Nicotinamidase (rxn38280_c), EC 3.5.1.19, 3.5.1.4
   H2O + Nicotinamide <=> NH3 + Niacin  (cytosol)
   Genes: coa:DR71_447

10. N-Ribosylnicotinamide:orthophosphate ribosyltransferase (rxn01646_c), EC 2.4.2.1
   Phosphate + N-Ribosylnicotinamide <=> H+ + Nicotinamide + Ribose 1-phosphate  (cytosol)
   Genes: coa:DR71_1649

11. Nicotinate D-ribonucleotide phosphohydrolase (rxn02400_c), EC 3.1.3.5
   H2O + Nicotinate ribonucleotide => Phosphate + Nicotinate D-ribonucleoside  (cytosol)
   Genes: bln:Blon_2163 or bana:BARAN1_0251

12. Nad(+) Synthetase (rxn32216_c), EC 6.3.1.5, 6.3.5.1
   ATP + NH3 + Deamido-NAD => NAD + PPi + AMP + 2 H+  (cytosol)
   Genes: coa:DR71_1643

13. Nicotinamide ribonucleotide phosphohydrolase (rxn30860_c), EC 3.1.3.5
   H2O + Nicotinamide ribonucleotide <=> Phosphate + N-Ribosylnicotinamide  (cytosol)
   Genes: bln:Blon_2163 or bana:BARAN1_0251

14. N-ribosylnicotinamide ribohydrolase (rxn15165_c), EC 3.2.2.-, 3.2.2.1
   N-Ribosylnicotinamide + H2O => Nicotinamide + beta-D-Ribofuranose + H+  (cytosol)
   Genes: coa:DR71_857 or sall:SAZ_36525

15. Nad(P)(+) Transhydrogenase (B-Specific) (rxn32580_c), EC 1.6.1.1, 1.6.1.2, 1.6.1.3
   NAD + NADPH <=> NADH + NADP  (cytosol)
   Genes: coa:DR71_1776 or coa:DR71_1777

16. L-aspartate:NADP+ oxidoreductase (deaminating) (rxn05117_c), EC 1.4.1.21
   NADP + L-Aspartate <=> NADPH + H+ + Iminoaspartate  (cytosol)
   Genes: ldn:H9L06_04415

17. Quinolinate Synthase (rxn20661_c), EC 2.5.1.72
   Iminoaspartate + Glycerone-phosphate => Quinolinate + 2 H2O + Phosphate + H+  (cytosol)
   Genes: saga:M5M_19155 or coa:DR71_247

18. L-aspartate:NAD+ oxidoreductase (deaminating) (rxn05119_c), EC 1.4.1.21
   NAD + L-Aspartate <=> NADH + H+ + Iminoaspartate  (cytosol)
   Genes: ldn:H9L06_04415

19. L-Aspartate Oxidase (rxn20003_c), EC 1.4.3.16
   O2 + L-Aspartate => H2O2 + Iminoaspartate  (cytosol)
   Genes: coa:DR71_246